Lysine metabolism in Klebsiella pneumoniae subsp pneumoniae KPNIH6
Subsystem of AGORA2 Klebsiella pneumoniae subsp pneumoniae KPNIH6, a genome-scale metabolic model of Klebsiella pneumoniae subsp pneumoniae KPNIH6, version 2.01. It holds 23 reactions and 31 genes.
Reactions are grouped by the subsystem they have in other AGORA2 strains.

reaction | equation | compartment | EC | gene rule | PMID
2OXOADOX: 2-oxodipate:lipoamide 2-oxidoreductase(decarboxylating and acceptor-succinylating) | 2-oxoadipate(2-) + CoA + NAD+ → CO2 + glutaryl-CoA(5-) + NADH | cytoplasm | - | WP_004151782.1 | -
ACCOALYS2: Lysine biosynthesis AAA pathway 2/AcetylCoA to Lysine | N2-Acetyl-L-aminoadipyl-delta-phosphate + NADPH → N2-Acetyl-L-aminoadipate semialdehyde + NADP+ + phosphate | cytoplasm | - | KPNIH6_RS09695 or WP_002905425.1 or KPNIH6_RS18535 or WP_002920570.1 or WP_002913227.1 | -
CELYSOR: N2-(D-1-carboxylethyl)-L-lysine:NADP+ oxidoreductase (L-lysine-forming) | H2O + Lysopine + NADP+ ⇌ H+ + L-lysine + NADPH + Pyruvate | cytoplasm | - | WP_002890227.1 or KPNIH6_RS22260 | -
LYS6OR: L-Lysine:NAD+ 6-oxidoreductase (deaminating) | H2O + L-lysine + NAD+ ⇌ L-allysine + H+ + NADH + Ammonium | cytoplasm | - | KPNIH6_RS19720 | -
LYSAM: Lysine 2,3-aminomutase (EC 5.4.3.2) | L-lysine ⇌ (3S)-3,6-Diaminohexanoate | cytoplasm | 5.4.3.2 | KPNIH6_RS06785 | -
LYSDC: lysine decarboxylase | H+ + L-lysine → 1,5-Diaminopentane + CO2 | cytoplasm | 4.1.1.18 | WP_002916576.1 or KPNIH6_RS11670 or KPNIH6_RS08810 | -
DAPAT: Cadaverine aminotranferase | 1,5-Diaminopentane + 2-Oxoglutarate → L-glutamate + H2O + H+ + Piperideine | cytoplasm | - | - | -
APTNAT: 5-aminopentanoate:2-oxoglutarate aminotransferase | 5-Aminopentanoate + 2-Oxoglutarate ⇌ L-glutamate + 5-Oxopentanoate | cytoplasm | 2.6.1.48 | - | -
SDPTA: succinyldiaminopimelate transaminase | 2-Oxoglutarate + N-Succinyl-LL-2,6-diaminoheptanedioate ⇌ L-glutamate + N-Succinyl-2-L-amino-6-oxoheptanedioate | cytoplasm | 2.6.1.17 | 1087445.3.1816_8.peg | -
OXPTNDH: glutarate-semialdehyde:NAD+ oxidoreductase | H2O + NAD+ + 5-Oxopentanoate ⇌ Glutarate + 2 H+ + NADH | cytoplasm | 1.2.1.20 | - | -
GLCOAS: glutaryl-CoA synthetase | ATP + CoA + Glutarate → ADP + glutaryl-CoA(5-) + phosphate | cytoplasm | 6.2.1.6 | - | -
PPRDNDH: Piperideine dehydrogenase | 2 H2O + NAD+ + Piperideine → 5-Aminopentanoate + H+ + NADH | cytoplasm | 1.5.1 | - | -
LYSR: Lysine racemase | L-lysine ⇌ D-lysine | cytoplasm | - | KPNIH6_RS23910 or KPNIH6_RS06030 | -
DAHAM: D-2,6-Diaminohexanoic acid 5,6-aminomutase | D-lysine ⇌ 2,5-Diaminohexanoate | cytoplasm | - | WP_002889272.1 | -
4HTHDS: 4-hydroxy-tetrahydrodipicolinate synthase | L-Aspartate 4-semialdehyde + Pyruvate ⇌ 4-hydroxy-tetrahydrodipicolinate + H2O + H+ | cytoplasm | - | 1087445.3.2356.peg or 1087445.3.3070.peg or 1087445.3.857.peg | -
4HTHDR: 4-hydroxy-tetrahydrodipicolinate reductase | 4-hydroxy-tetrahydrodipicolinate + H+ + NADH ⇌ H2O + NAD+ + 2,3,4,5-Tetrahydrodipicolinate | cytoplasm | - | 1087445.3.1240.peg | -
THDPS: tetrahydrodipicolinate succinylase | H2O + Succinyl-CoA + 2,3,4,5-Tetrahydrodipicolinate → CoA + N-Succinyl-2-L-amino-6-oxoheptanedioate | cytoplasm | 2.3.1.117 | 1087445.3.3869.peg | -
DAPDA: N-acetyl-L,L-diaminopimelate deacetylase | H2O + N6-Acetyl-LL-2,6-diaminoheptanedioate ⇌ LL-2,6-Diaminoheptanedioate + Acetate | cytoplasm | 3.5.1.47 | 1087445.3.4445_17.peg | -
DAPE: diaminopimelate epimerase | LL-2,6-Diaminoheptanedioate ⇌ meso-2,6-Diaminoheptanedioate | cytoplasm | 5.1.1.7 | KPNIH6_RS05870 or WP_002883394.1 | -
DAPDC: diaminopimelate decarboxylase | meso-2,6-Diaminoheptanedioate + H+ → CO2 + L-lysine | cytoplasm | 4.1.1.20 | 1087445.3.1639_22.peg or 1087445.3.3431_21.peg or 1087445.3.4047_22.peg or 1087445.3.4435_22.peg | -
HMR_6975: HMR 6975 | S-Adenosyl-L-methionine + Peptidyl-L-lysine → Protein N6-Methyl-L-Lysine + S-Adenosyl-L-homocysteine | cytoplasm | 2.1.1.43 | KPNIH6_RS24305 | -
HMR_6976: S-Adenosyl-L-Methionine:Cytochrome-C-L-Lysine N6-Methyltransferase | Protein N6-Methyl-L-Lysine + S-Adenosyl-L-methionine → Protein N6,N6-dimethyl-L-lysine + S-Adenosyl-L-homocysteine | cytoplasm | 2.1.1.43 | KPNIH6_RS24305 | -
SDPDS: succinyl-diaminopimelate desuccinylase | H2O + N-Succinyl-LL-2,6-diaminoheptanedioate → LL-2,6-Diaminoheptanedioate + Succinate | cytoplasm | 3.5.1.18 | 1087445.3.850.peg | -

Genes: WP_004151782.1, 1087445.3.1240.peg, 1087445.3.2356.peg, 1087445.3.3070.peg, 1087445.3.857.peg, KPNIH6_RS09695, WP_002905425.1, KPNIH6_RS18535, WP_002920570.1, WP_002913227.1, WP_002890227.1, KPNIH6_RS22260, WP_002889272.1, 1087445.3.4445_17.peg, 1087445.3.1639_22.peg, 1087445.3.3431_21.peg, 1087445.3.4047_22.peg, 1087445.3.4435_22.peg, KPNIH6_RS05870, WP_002883394.1, KPNIH6_RS24305, KPNIH6_RS19720, KPNIH6_RS06785, WP_002916576.1, KPNIH6_RS11670, KPNIH6_RS08810, KPNIH6_RS23910, KPNIH6_RS06030, 1087445.3.850.peg, 1087445.3.1816_8.peg, 1087445.3.3869.peg